AGORA2 Staphylococcus epidermidis NIH051475: Phenylalanine metabolism
Organism: Staphylococcus epidermidis NIH051475
13 reactions and 14 genes.

1. 3-deoxy-D-arabino-heptulosonate 7-phosphate synthetase, EC 4.1.2.15
   D-Erythrose 4-phosphate + H2O + Phosphoenolpyruvate → 2-Dehydro-3-deoxy-D-arabino-heptonate 7-phosphate + phosphate  (cytosol)
   Genes: HMPREF1385_RS06215 and unknown genes
   MetaNetX MNXR1486

2. 3-dehydroquinate synthase, EC 4.2.3.4
   2-Dehydro-3-deoxy-D-arabino-heptonate 7-phosphate → 3-Dehydroquinate + phosphate  (cytosol)
   Genes: HMPREF1385_RS07430 or aroB [WP_001831320.1]
   MetaNetX MNXR1594

3. 3-dehydroquinate dehydratase, irreversible, EC 4.2.1.10
   3-Dehydroquinate → 3-Dehydroshikimate + H2O  (cytosol)
   Genes: HMPREF1385_RS10120
   MetaNetX MNXR55233

4. shikimate dehydrogenase, EC 1.1.1.25
   3-Dehydroshikimate + H+ + NADPH ⇌ NADP+ + Shikimate  (cytosol)
   Genes: HMPREF1385_RS06825 or WP_002469510.1
   MetaNetX MNXR55917

5. shikimate kinase, EC 2.7.1.71
   ATP + Shikimate → ADP + H+ + Shikimate 5-phosphate  (cytosol)
   Genes: 1155130.3.958_1.peg
   MetaNetX MNXR4842

6. 3-phosphoshikimate 1-carboxyvinyltransferase, EC 2.5.1.19
   Phosphoenolpyruvate + Shikimate 5-phosphate ⇌ 5-O-(1-Carboxyvinyl)-3-phosphoshikimate + phosphate  (cytosol)
   Genes: 1155130.3.890_6.peg
   MetaNetX MNXR4464

7. chorismate synthase, EC 4.2.3.5
   5-O-(1-Carboxyvinyl)-3-phosphoshikimate → chorismate + phosphate  (cytosol)
   Genes: 1155130.3.892.peg
   MetaNetX MNXR1160

8. chorismate mutase, EC 5.4.99.5
   chorismate → Prephenate  (cytosol)
   Genes: 1155130.3.1140_10.peg
   MetaNetX MNXR1159

9. L-arogenate:2-oxoglutarate aminotransferase, EC 2.6.1.57
   L-Arogenate + Oxaloacetate ⇌ L-aspartate + Prephenate  (cytosol)
   Genes: 1155130.3.2156_21.peg
   MetaNetX MNXR8691

10. prephenate dehydratase, EC 4.2.1.51
   H+ + Prephenate → CO2 + H2O + keto-phenylpyruvate  (cytosol)
   Genes: 1155130.3.2128_13.peg
   MetaNetX MNXR4404

11. D-Phenylalanine:2-oxoglutarate aminotransferase
   2-Oxoglutarate + D-Phenylalanine ⇌ D-Glutamate + keto-phenylpyruvate  (cytosol)
   Genes: dat [WP_001830829.1]

12. Phenylalanine Transaminase, EC 2.6.1.1, 2.6.1.42, 2.6.1.5, 2.6.1.57, 2.6.1.58, 2.6.1.9
   2-Oxoglutarate + L-phenylalanine ⇌ L-glutamate + keto-phenylpyruvate  (cytosol)
   Genes: 1155130.3.2156_21.peg
   Rhea 25155; KEGG R00694; MetaNetX MNXR102631

13. 2-oxopent-4-enoate hydratase, EC 4.2.1.80
   H2O + 2-Oxopent-4-enoate → 4-Hydroxy-2-oxopentanoate  (cytosol)
   Genes: WP_002455900.1
   MetaNetX MNXR69594

Genes: 1155130.3.1140_10.peg, 1155130.3.892.peg, HMPREF1385_RS06215, HMPREF1385_RS07430, aroB, HMPREF1385_RS10120, 1155130.3.2156_21.peg, WP_002455900.1, dat, 1155130.3.2128_13.peg, 1155130.3.890_6.peg, HMPREF1385_RS06825, WP_002469510.1, 1155130.3.958_1.peg